Cysteine and methionine metabolism in an organism or community that the file does not name
Subsystem of Model Exported from COBRA Toolbox (emilpaulitz/PCM), a genome-scale metabolic model of an organism or community that the file does not name. It holds 23 reactions and 33 genes.

1. ATP:L-aspartate 4-phosphotransferase, EC 2.7.2.4
   Adenosine 5-triphosphate + Aspartate → Adenosine 5-diphosphate + Aspartyl-4-phosphate  (chloroplast)
   Genes: LOC116248332 or LOC116256532 or lcl_NC_045139.1_prot_XP_031476929.1_3713 or lcl_NC_045139.1_prot_XP_049932055.1_3714 or lcl_NC_045144.1_prot_XP_031490839.1_1215

2. L-Aspartate-4-semialdehyde:NADP+ oxidoreductase (phosphorylating), EC 1.2.1.11
   Nicotinamide adenine dinucleotide phosphate + Orthophosphate + Aspartate 4-semialdehyde ⇌ Nicotinamide adenine dinucleotide phosphate - reduced + H+, proton + Aspartyl-4-phosphate  (chloroplast)
   Genes: LOC116263719

3. L-Cysteine:2-oxoglutarate aminotransferase, EC 2.6.1.1
   alpha-Ketoglutarate, 2-Oxoglutarate + H+, proton + Cysteine ⇌ Glutamate + Mercaptopyruvate  (chloroplast)
   Genes: LOC116251293 or lcl_NC_045140.1_prot_XP_031481322.1_2068 or lcl_NC_045140.1_prot_XP_031481323.1_2069

4. 3-Phosphoserine:2-oxoglutarate aminotransferase, EC 2.6.1.52
   alpha-Ketoglutarate, 2-Oxoglutarate + O-Phosphoserine ⇌ Glutamate + 3-Phosphohydroxypyruvate  (chloroplast)
   Genes: LOC116253814 or lcl_NC_045142.1_prot_XP_031484621.1_896 or lcl_NC_045147.1_prot_XP_031496333.1_1797

5. L-cysteate:2-oxoglutarate aminotransferase, EC 2.6.1.1
   alpha-Ketoglutarate, 2-Oxoglutarate + H+, proton + L-Cysteate ⇌ Glutamate + 3-Sulfopyruvate  (chloroplast)
   Genes: LOC116251293 or lcl_NC_045140.1_prot_XP_031481322.1_2068 or lcl_NC_045140.1_prot_XP_031481323.1_2069

6. 3-sulfino-L-alanine:2-oxoglutarate aminotransferase, EC 2.6.1.1
   alpha-Ketoglutarate, 2-Oxoglutarate + H+, proton + 3-Sulfino-L-alanine ⇌ Glutamate + 3-Sulfinylpyruvate  (chloroplast)
   Genes: LOC116251293 or lcl_NC_045140.1_prot_XP_031481322.1_2068 or lcl_NC_045140.1_prot_XP_031481323.1_2069

7. L-cysteine:2-oxoglutarate aminotransferase, EC 2.6.1.1
   alpha-Ketoglutarate, 2-Oxoglutarate + H+, proton + Cysteine ⇌ Glutamate + Mercaptopyruvate  (chloroplast)
   Genes: LOC116251293 or lcl_NC_045140.1_prot_XP_031481322.1_2068 or lcl_NC_045140.1_prot_XP_031481323.1_2069

8. 3-Phospho-D-glycerate:NAD+ 2-oxidoreductase, EC 1.1.1.95
   Nicotinamide adenine dinucleotide + 3-Phosphoglycerate ⇌ Nicotinamide adenine dinucleotide - reduced + H+, proton + 3-Phosphohydroxypyruvate  (chloroplast)
   Genes: LOC116251333 or LOC116261586 or lcl_NC_045140.1_prot_XP_031481394.1_1253

9. L-Homoserine:NAD+ oxidoreductase, EC 1.1.1.3
   Nicotinamide adenine dinucleotide + Homoserine ⇌ Nicotinamide adenine dinucleotide - reduced + H+, proton + Aspartate 4-semialdehyde  (chloroplast)

10. O-phospho-L-serine:hydrogen-sulfide 2-amino-2-carboxyethyltransferase, EC 2.5.1.47
   H+, proton + Hydrosulfide + O-Phosphoserine → Orthophosphate + Cysteine  (chloroplast)
   Genes: LOC116250493 or LOC116261332 or lcl_NC_045140.1_prot_XP_031479996.1_1902

11. CTH synthase, EC 2.5.1.48
   Cysteine + O-Phosphohomoserine → Orthophosphate + Cystathionine  (chloroplast)

12. L-serine hydro-lyase (adding homocysteine; L-cystathionine-forming), EC 4.2.1.22
   Serine + Homocysteine ⇌ H2O, water + Cystathionine  (chloroplast)
   Genes: lcl_NC_045138.2_prot_XP_031475427.1_1936 or lcl_NC_045139.1_prot_XP_031477762.1_1562 or lcl_NC_045140.1_prot_XP_031479996.1_1902
   Note: Evidence and GPR from Uniprot or BRENDA

13. methylthioadenosine methylthioribohydrolase, EC 3.2.2.16, 3.2.2.9
   H2O, water + 5'-Methylthioadenosine → Adenine + 5-Methylthio-D-ribose  (chloroplast)
   Genes: Potri.004G167200 or Potri.019G050200
   Note: Evidence and GPR from Uniprot or BRENDA

14. ATP:S5-methyl-5-thio-D-ribose 1-phosphotransferase, EC 2.7.1.100
   Adenosine 5-triphosphate + H+, proton + 5-Methylthio-D-ribose → Adenosine 5-diphosphate + S-Methyl-5-thio-D-ribose 1-phosphate  (chloroplast)
   Genes: Potri.009G094800 or Potri.001G299700
   Note: Evidence and GPR from Uniprot or BRENDA

15. 2-hydroxy-5-(methylthio)-3-oxopent-1-enyl phosphate phosphohydrolase, EC 3.1.3.77, 3.1.3.87
   H2O, water + 2-Hydroxy-3-keto-5-methylthiopentenyl-1-phosphate → Orthophosphate + 2 H+, proton + 1,2-Dihydroxy-5-(methylthio)pent-1-en-3-one  (chloroplast)
   Genes: Potri.011G118132 or Potri.011G118066 or Potri.001G399000
   Note: Evidence and GPR from Uniprot or BRENDA

16. succinyl-CoA:L-homoserine O-succinyltransferase, EC 2.3.1.46
   Homoserine + Succinyl-CoA ⇌ Coenzyme A + 4 H+, proton + O-Succinyl-L-homoserine  (chloroplast)
   Genes: unknown gene

17. S-adenosyl-L-homocysteine hydrolase, EC 3.13.2.1
   H2O, water + Adenosylhomocysteine → Homocysteine + Adenosine  (chloroplast)
   Genes: Potri.001G320500 or Potri.017G059400
   Note: Evidence and GPR from Uniprot or BRENDA

18. 5-Methyltetrahydropteroyltri-L-glutamate:L-homocysteine S-methyltransferase, EC 2.1.1.14
   Homocysteine + 5-Methyltetrahydropteroyltri-L-glutamate → L-Methionine + Tetrahydropteroyltri-L-glutamate  (chloroplast)
   Genes: LOC116256351

19. cysteine racemase, EC 5.1.1.10
   Cysteine → D-Cysteine  (chloroplast)
   Genes: unknown gene
   Note: Evidence and GPR from Uniprot or BRENDA

20. O3-acetyl-L-serine:hydrogen-sulfide 2-amino-2-carboxyethyltransferase;, EC 2.5.1.47
   Hydrosulfide + O-Acetyl-L-serine → Acetate + Cysteine  (chloroplast)
   Genes: LOC116250493 or LOC116261332 or lcl_NC_045140.1_prot_XP_031479996.1_1902

21. H-Ser kinase, EC 2.7.1.39
   Adenosine 5-triphosphate + Homoserine → Adenosine 5-diphosphate + H+, proton + O-Phosphohomoserine  (chloroplast)
   Genes: LOC116248619

22. S-methyl-5-thio-D-ribulose-1-phosphate hydro-lyase, EC 4.2.1.109
   S-Methyl-5-thio-D-ribulose 1-phosphate → H2O, water + 2,3-Diketo-5-methylthiopentyl-1-phosphate  (chloroplast)
   Genes: KAF6260595.1 or KAF8058093.1
   Note: Evidence and GPR from Uniprot or BRENDA

23. 2,3-diketo-5-methylthiopentyl-1-phosphate keto---enol-isomerase, EC 3.1.3.77, 5.3.2.5
   2,3-Diketo-5-methylthiopentyl-1-phosphate → 2-Hydroxy-3-keto-5-methylthiopentenyl-1-phosphate  (chloroplast)
   Genes: Potri.011G118132 or Potri.011G118066 or Potri.001G399000
   Note: Evidence and GPR from Uniprot or BRENDA

Genes: LOC116248332, LOC116256532, lcl_NC_045139.1_prot_XP_031476929.1_3713, lcl_NC_045139.1_prot_XP_049932055.1_3714, lcl_NC_045144.1_prot_XP_031490839.1_1215, LOC116251293, lcl_NC_045140.1_prot_XP_031481322.1_2068, lcl_NC_045140.1_prot_XP_031481323.1_2069, LOC116250493, LOC116261332, lcl_NC_045140.1_prot_XP_031479996.1_1902, LOC116251333, LOC116261586, lcl_NC_045140.1_prot_XP_031481394.1_1253, LOC116263719, LOC116253814, lcl_NC_045142.1_prot_XP_031484621.1_896, lcl_NC_045147.1_prot_XP_031496333.1_1797, LOC116256351, LOC116248619, lcl_NC_045138.2_prot_XP_031475427.1_1936, lcl_NC_045139.1_prot_XP_031477762.1_1562, KAF6260595.1, KAF8058093.1, Potri.004G167200, Potri.019G050200, Potri.011G118132, Potri.011G118066, Potri.001G399000, Potri.009G094800, Potri.001G299700, Potri.001G320500, Potri.017G059400